A KEGG organism pathway
Organism: Microbulbifer sp. A4B17 (Prokaryotes > Bacteria > other Gammaproteobacteria > Microbulbifer)
Derived from the reference map by orthology, which does not show that the pathway is active here.

Reaction sequence 1
(1) D-Fructose 6-phosphate => D-Glucosamine 6-phosphate. L-Glutamine + D-Fructose 6-phosphate <=> L-Glutamate + D-Glucosamine 6-phosphate (R00768, EC 2.6.1.16). Catalysed by glutamine---fructose-6-phosphate transaminase (isomerizing): BTJ40_17425, glmS (BTJ40_21900).
(2) D-Glucosamine 6-phosphate => alpha-D-Glucosamine 1-phosphate. alpha-D-Glucosamine 1-phosphate <=> D-Glucosamine 6-phosphate (R02060, EC 5.4.2.10). Catalysed by phosphoglucosamine mutase: BTJ40_18190.
(3) alpha-D-Glucosamine 1-phosphate => N-Acetyl-alpha-D-glucosamine 1-phosphate. Acetyl-CoA + alpha-D-Glucosamine 1-phosphate <=> CoA + N-Acetyl-alpha-D-glucosamine 1-phosphate (R05332, EC 2.3.1.157). Catalysed by bifunctional UDP-N-acetylglucosamine pyrophosphorylase / glucosamine-1-phosphate N-acetyltransferase: glmU (BTJ40_21925).
(4) N-Acetyl-alpha-D-glucosamine 1-phosphate => UDP-N-acetyl-alpha-D-glucosamine. UTP + N-Acetyl-alpha-D-glucosamine 1-phosphate <=> Diphosphate + UDP-N-acetyl-alpha-D-glucosamine (R00416, EC 2.7.7.23). Catalysed by bifunctional UDP-N-acetylglucosamine pyrophosphorylase / glucosamine-1-phosphate N-acetyltransferase: glmU.
(5) UDP-N-acetyl-alpha-D-glucosamine => UDP-N-acetyl-3-(1-carboxyvinyl)-D-glucosamine. Phosphoenolpyruvate + UDP-N-acetyl-alpha-D-glucosamine <=> UDP-N-acetyl-3-(1-carboxyvinyl)-D-glucosamine + Orthophosphate (R00660, EC 2.5.1.7). Catalysed by UDP-N-acetylglucosamine 1-carboxyvinyltransferase: murA (BTJ40_17075).
(6) UDP-N-acetyl-3-(1-carboxyvinyl)-D-glucosamine => UDP-N-acetylmuramate. UDP-N-acetylmuramate + NAD+ <=> UDP-N-acetyl-3-(1-carboxyvinyl)-D-glucosamine + NADH + H+ (R03191, EC 1.3.1.98). Catalysed by UDP-N-acetylmuramate dehydrogenase: BTJ40_12325. Alternatively: UDP-N-acetylmuramate + NADP+ <=> UDP-N-acetyl-3-(1-carboxyvinyl)-D-glucosamine + NADPH + H+ (R03192, EC 1.3.1.98). Catalysed by UDP-N-acetylmuramate dehydrogenase: BTJ40_12325.

Reaction sequence 2
(1) D-Ribulose 5-phosphate => D-Arabinose 5-phosphate. D-Arabinose 5-phosphate <=> D-Ribulose 5-phosphate (R01530, EC 5.3.1.13). Catalysed by arabinose-5-phosphate isomerase: BTJ40_17090.
(2) D-Arabinose 5-phosphate => 3-Deoxy-D-manno-octulosonate 8-phosphate. 3-Deoxy-D-manno-octulosonate 8-phosphate + Orthophosphate <=> Phosphoenolpyruvate + D-Arabinose 5-phosphate + H2O (R03254, EC 2.5.1.55). Catalysed by 2-dehydro-3-deoxyphosphooctonate aldolase (KDO 8-P synthase): BTJ40_06415.
(3) 3-Deoxy-D-manno-octulosonate 8-phosphate => 3-Deoxy-D-manno-octulosonate. 3-Deoxy-D-manno-octulosonate 8-phosphate + H2O <=> 3-Deoxy-D-manno-octulosonate + Orthophosphate (R03350, EC 3.1.3.45). Catalysed by 3-deoxy-D-manno-octulosonate 8-phosphate phosphatase (KDO 8-P phosphatase): BTJ40_17095.
(4) 3-Deoxy-D-manno-octulosonate => CMP-3-deoxy-D-manno-octulosonate. CTP + 3-Deoxy-D-manno-octulosonate <=> Diphosphate + CMP-3-deoxy-D-manno-octulosonate (R03351, EC 2.7.7.38). Catalysed by 3-deoxy-manno-octulosonate cytidylyltransferase (CMP-KDO synthetase): BTJ40_12330.

Reaction sequence 3
(1) D-Glucose 1-phosphate => dTDP-glucose. dTTP + D-Glucose 1-phosphate <=> Diphosphate + dTDP-glucose (R02328, EC 2.7.7.24). Catalysed by glucose-1-phosphate thymidylyltransferase: rfbA (BTJ40_04290).
(2) dTDP-glucose => dTDP-4-oxo-6-deoxy-D-glucose. dTDP-glucose <=> dTDP-4-oxo-6-deoxy-D-glucose + H2O (R06513, EC 4.2.1.46). Catalysed by dTDP-glucose 4,6-dehydratase: rfbB (BTJ40_04305).
(3) dTDP-4-oxo-6-deoxy-D-glucose <=> dTDP-4-dehydro-beta-L-rhamnose (R06514, EC 5.1.3.13). Catalysed by dTDP-4-dehydrorhamnose 3,5-epimerase: rfbC (BTJ40_04295).
(4) dTDP-4-dehydro-beta-L-rhamnose => dTDP-L-rhamnose. dTDP-L-rhamnose + NADP+ <=> dTDP-4-dehydro-beta-L-rhamnose + NADPH + H+ (R02777, EC 1.1.1.133). Catalysed by dTDP-4-dehydrorhamnose reductase: BTJ40_02880, rfbD (BTJ40_04300).

Reaction sequence 4
(1) 1,6-Anhydro-N-acetyl-beta-muramate => N-Acetylmuramic acid 6-phosphate. ATP + 1,6-Anhydro-N-acetyl-beta-muramate + H2O <=> ADP + N-Acetylmuramic acid 6-phosphate (R12755, EC 2.7.1.170). Catalysed by anhydro-N-acetylmuramic acid kinase: BTJ40_02510.
(2) N-Acetylmuramic acid 6-phosphate => N-Acetylmuramate. N-Acetylmuramic acid 6-phosphate + H2O <=> N-Acetylmuramate + Orthophosphate (R11785, EC 3.1.3.105). Catalysed by N-acetyl-D-muramate 6-phosphate phosphatase: BTJ40_15030.
(3) N-Acetylmuramate => N-Acetylmuramic acid alpha-1-phosphate. N-Acetylmuramate + ATP <=> N-Acetylmuramic acid alpha-1-phosphate + ADP (R11024, EC 2.7.1.221). Catalysed by N-acetylmuramate 1-kinase: BTJ40_02315.
(4) N-Acetylmuramic acid alpha-1-phosphate => UDP-N-acetylmuramate. N-Acetylmuramic acid alpha-1-phosphate + UTP <=> UDP-N-acetylmuramate + Diphosphate (R11025, EC 2.7.7.99). Catalysed by N-acetyl-alpha-D-muramate 1-phosphate uridylyltransferase: BTJ40_02320.

Reaction sequence 5
(1) alpha-D-Glucose => alpha-D-Glucose 6-phosphate. ATP + alpha-D-Glucose <=> ADP + alpha-D-Glucose 6-phosphate (R01786, EC 2.7.1.2). Catalysed by glucokinase: glk (BTJ40_19765).
(2) alpha-D-Glucose 6-phosphate => D-Glucose 1-phosphate. D-Glucose 1-phosphate <=> alpha-D-Glucose 6-phosphate (R00959, EC 5.4.2.2). Catalysed by phosphomannomutase / phosphoglucomutase: BTJ40_21625.
(3) D-Glucose 1-phosphate => UDP-glucose. UTP + D-Glucose 1-phosphate <=> Diphosphate + UDP-glucose (R00289, EC 2.7.7.9). Catalysed by UTP--glucose-1-phosphate uridylyltransferase: galU (BTJ40_02895).

Reaction sequence 6
(1) UDP-N-acetyl-alpha-D-glucosamine => UDP-2-acetamido-4-dehydro-2,6-dideoxyglucose. UDP-N-acetyl-alpha-D-glucosamine <=> UDP-2-acetamido-4-dehydro-2,6-dideoxyglucose + H2O (R10266, EC 4.2.1.135). Catalysed by UDP-N-acetylglucosamine 4,6-dehydratase: BTJ40_14955.
(2) UDP-2-acetamido-4-dehydro-2,6-dideoxyglucose => UDP-2-acetamido-2,6-dideoxy-alpha-D-glucose. UDP-2-acetamido-4-dehydro-2,6-dideoxyglucose + NADPH + H+ <=> UDP-2-acetamido-2,6-dideoxy-alpha-D-glucose + NADP+ (R12556, EC 1.1.1.426). Catalysed by UDP-N-acetyl-alpha-D-quinovosamine dehydrogenase: BTJ40_13435. Alternatively: UDP-2-acetamido-4-dehydro-2,6-dideoxyglucose + NADH + H+ <=> UDP-2-acetamido-2,6-dideoxy-alpha-D-glucose + NAD+ (R12760, EC 1.1.1.426). Catalysed by UDP-N-acetyl-alpha-D-quinovosamine dehydrogenase: BTJ40_13435.

Reaction sequence 7
(1) D-Fructose 6-phosphate <=> D-Mannose 6-phosphate. D-Mannose 6-phosphate <=> D-Fructose 6-phosphate (R00772, EC 5.3.1.8). Catalysed by mannose-1-phosphate guanylyltransferase / mannose-6-phosphate isomerase: BTJ40_02865.
(2) D-Mannose 6-phosphate <=> D-Mannose 1-phosphate (R01818, EC 5.4.2.8). Catalysed by phosphomannomutase: BTJ40_02900; phosphomannomutase / phosphoglucomutase: BTJ40_21625.
(3) D-Mannose 1-phosphate => GDP-mannose. GTP + D-Mannose 1-phosphate <=> Diphosphate + GDP-mannose (R00885, EC 2.7.7.13). Catalysed by mannose-1-phosphate guanylyltransferase / mannose-6-phosphate isomerase: BTJ40_02865.

Reaction sequence 8
(1) GDP-mannose => GDP-4-dehydro-6-deoxy-D-mannose. GDP-mannose <=> GDP-4-dehydro-6-deoxy-D-mannose + H2O (R00888, EC 4.2.1.47). Catalysed by GDPmannose 4,6-dehydratase: gmd (BTJ40_14070).
(2) GDP-4-dehydro-6-deoxy-D-mannose => GDP-L-fucose. GDP-L-fucose + NADP+ <=> GDP-4-dehydro-6-deoxy-D-mannose + NADPH + H+ (R05692, EC 1.1.1.271). Catalysed by GDP-L-fucose synthase: BTJ40_14065.

Reaction sequence 9
(1) UDP-glucose <=> UDP-alpha-D-galactose (R00291, EC 5.1.3.2). Catalysed by UDP-glucose 4-epimerase: galE (BTJ40_02280), BTJ40_21950.
(2) UDP-alpha-D-galactose <=> UDP-alpha-D-galactofuranose (R00505, EC 5.4.99.9). Catalysed by UDP-galactopyranose mutase: glf (BTJ40_14110).

Reaction sequence 10 (genes listed for only part of it)
(1) Sedoheptulose 7-phosphate <=> D-glycero-alpha-D-manno-Heptose 7-phosphate (R09769, EC 5.3.1.28). Catalysed by D-sedoheptulose 7-phosphate isomerase: BTJ40_16975.
(2) D-glycero-alpha-D-manno-Heptose 7-phosphate => D-glycero-alpha-D-manno-Heptose 1,7-bisphosphate. Reaction R09770. No gene is listed for this step.
(3) D-glycero-alpha-D-manno-Heptose 1,7-bisphosphate => D-glycero-alpha-D-manno-Heptose 1-phosphate. D-glycero-alpha-D-manno-Heptose 1,7-bisphosphate + H2O <=> D-glycero-alpha-D-manno-Heptose 1-phosphate + Orthophosphate (R09771, EC 3.1.3.83). Catalysed by D-glycero-D-manno-heptose 1,7-bisphosphate phosphatase: BTJ40_00060.
(4) D-glycero-alpha-D-manno-Heptose 1-phosphate => GDP-D-glycero-alpha-D-manno-heptose. Reaction R09772. No gene is listed for this step.

Further reactions
* Sedoheptulose 7-phosphate <=> D-glycero-beta-D-manno-Heptose 7-phosphate (R05645, EC 5.3.1.28). Catalysed by D-sedoheptulose 7-phosphate isomerase: BTJ40_16975.
* D-glycero-beta-D-manno-Heptose 1,7-bisphosphate => D-glycero-beta-D-manno-Heptose 1-phosphate. D-glycero-beta-D-manno-Heptose 1,7-bisphosphate + H2O <=> D-glycero-beta-D-manno-Heptose 1-phosphate + Orthophosphate (R05647, EC 3.1.3.82). Catalysed by D-glycero-D-manno-heptose 1,7-bisphosphate phosphatase: BTJ40_00060.
* UDP-glucose => UDP-glucuronate. UDP-glucose + H2O + 2 NAD+ <=> UDP-glucuronate + 2 NADH + 2 H+ (R00286, EC 1.1.1.22). Catalysed by UDPglucose 6-dehydrogenase: BTJ40_20020.
* alpha-D-Glucose 6-phosphate <=> D-Fructose 6-phosphate (R13199, EC 5.3.1.9). Catalysed by glucose-6-phosphate isomerase: BTJ40_04500.
* UDP-glucose => UDP-6-sulfoquinovose. UDP-glucose + Sulfite <=> UDP-6-sulfoquinovose + H2O (R05775, EC 3.13.1.1). Catalysed by UDP-sulfoquinovose synthase: BTJ40_04740, BTJ40_21955.
* UDP-L-arabinose <=> UDP-L-arabinofuranose (R09009, EC 5.4.99.9). Catalysed by UDP-galactopyranose mutase: glf.
* N-Acetyl-D-glucosamine => N-Acetyl-alpha-D-glucosamine 1-phosphate. N-Acetyl-D-glucosamine + ATP <=> N-Acetyl-alpha-D-glucosamine 1-phosphate + ADP (R08968, EC 2.7.1.162, 2.7.1.-). Catalysed by N-acetylmuramate 1-kinase: BTJ40_02315.
* D-Fructose => D-Fructose 6-phosphate. ATP + D-Fructose <=> ADP + D-Fructose 6-phosphate (R00760, EC 2.7.1.4). Catalysed by fructokinase: BTJ40_07490.

Name of this pathway: Biosynthesis of nucleotide sugars - Microbulbifer sp. A4B17
KEGG pathway mii01250
Class: Pathway map

Modules complete in this genome
* CMP-KDO biosynthesis, ribulose-5P => CMP-KDO (M00063)
* UDP-Glc biosynthesis, Glc => UDP-Glc (M00549)
* dTDP-L-Rha biosynthesis, Glc-1P => dTDP-L-Rha (M00793)
* UDP-GlcNAc biosynthesis, prokaryotes, Fru-6P => UDP-GlcNAc (M00909)
* UDP-MurNAc biosynthesis, Fru-6P => UDP-MurNAc (M00995)
* GDP-L-Fuc biosynthesis, GDP-Man => GDP-L-Fuc (M01016)
* UDP-QuiNAc biosynthesis, UDP-GlcNAc => UDP-QuiNAc (M01009)
* UDP-MurNAc biosynthesis, anhMurNAc => UDP-MurNAc (M00996)
* UDP-Galf biosynthesis, UDP-Glc => UDP-Galf (M01004)
* GDP-Man biosynthesis, Fru-6P => GDP-Man (M01000)
